A KEGG organism pathway
Organism: Promicromonospora sp. MS192 (Prokaryotes > Bacteria > Actinomycetota > Promicromonospora)
Derived from the reference map by orthology, which does not show that the pathway is active here.
Only part of this genome's gene assignments is listed here.

[Reaction sequence 1]
(1) Octanoyl-[acp] => [Lipoyl-carrier protein E2]-N6-octanoyl-L-lysine. Octanoyl-[acp] + Lipoyl-carrier protein E2 <=> [Lipoyl-carrier protein E2]-N6-octanoyl-L-lysine + Acyl-carrier protein (R12427, EC 2.3.1.181). Catalysed by lipoyl(octanoyl) transferase: lipB (ACO229_03315).
(2) [Lipoyl-carrier protein E2]-N6-octanoyl-L-lysine => Enzyme N6-(dihydrolipoyl)lysine. [Lipoyl-carrier protein E2]-N6-octanoyl-L-lysine + [Fe-S] cluster scaffold protein carrying a [4Fe-4S]2+ cluster + 2 S-Adenosyl-L-methionine + 2 Reduced [2Fe-2S] ferredoxin + 8 H+ <=> Enzyme N6-(dihydrolipoyl)lysine + [Fe-S] cluster scaffold protein + 2 Hydrogen sulfide + 4 Fe2+ + 2 L-Methionine + 2 5'-Deoxyadenosine + 2 Oxidized [2Fe-2S] ferredoxin (R12423, EC 2.8.1.8). Catalysed by lipoyl synthase: lipA (ACO229_03310).
(3) From the substrate of step 1: Octanoyl-[acp] => [Glycine cleavage system H]-N6-octanoyl-L-lysine. Octanoyl-[acp] + Glycine cleavage system H <=> [Glycine cleavage system H]-N6-octanoyl-L-lysine + Acyl-carrier protein (R12428, EC 2.3.1.181). Catalysed by lipoyl(octanoyl) transferase: lipB.
(4) [Glycine cleavage system H]-N6-octanoyl-L-lysine => Dihydrolipoylprotein. [Glycine cleavage system H]-N6-octanoyl-L-lysine + [Fe-S] cluster scaffold protein carrying a [4Fe-4S]2+ cluster + 2 S-Adenosyl-L-methionine + 2 Reduced [2Fe-2S] ferredoxin + 8 H+ <=> Dihydrolipoylprotein + [Fe-S] cluster scaffold protein + 2 Hydrogen sulfide + 4 Fe2+ + 2 L-Methionine + 2 5'-Deoxyadenosine + 2 Oxidized [2Fe-2S] ferredoxin (R12424, EC 2.8.1.8). Catalysed by lipoyl synthase: lipA.

[Reaction sequence 2 (genes listed for only part of it)]
(1) IMP => N6-(1,2-Dicarboxyethyl)-AMP. Reaction R01135.
(2) N6-(1,2-Dicarboxyethyl)-AMP => AMP. N6-(1,2-Dicarboxyethyl)-AMP <=> Fumarate + AMP (R01083, EC 4.3.2.2). Catalysed by adenylosuccinate lyase: purB (ACO229_22615).
(3) AMP => ADP. Reaction R00127 or R00333.
(4) ADP => ATP. ATP + NDP <=> ADP + Nucleoside triphosphate (R00331, EC 2.7.4.6). Catalysed by nucleoside-diphosphate kinase: ndk (ACO229_13295).

[Reaction sequence 3 (genes listed for only part of it)]
(1) L-Glutamyl-tRNA(Glu) => (S)-4-Amino-5-oxopentanoate. Reaction R04109.
(2) (S)-4-Amino-5-oxopentanoate => 5-Aminolevulinate. Reaction R02272.
(3) 5-Aminolevulinate => Porphobilinogen. 2 5-Aminolevulinate <=> Porphobilinogen + 2 H2O (R00036, EC 4.2.1.24). Catalysed by porphobilinogen synthase: hemB (ACO229_20870).
(4) Porphobilinogen => Hydroxymethylbilane. 4 Porphobilinogen + H2O <=> Hydroxymethylbilane + 4 Ammonia (R00084, EC 2.5.1.61). Catalysed by hydroxymethylbilane synthase: hemC (ACO229_20860).
(5) Hydroxymethylbilane => Uroporphyrinogen III. Reaction R03165.
(6) Uroporphyrinogen III => Precorrin 2. 2 S-Adenosyl-L-methionine + Uroporphyrinogen III <=> 2 S-Adenosyl-L-homocysteine + Precorrin 2 (R03194, EC 2.1.1.107). Catalysed by uroporphyrin-III C-methyltransferase / precorrin-2 dehydrogenase / sirohydrochlorin ferrochelatase: cobA (ACO229_18120), cobA (ACO229_20090).
(7) Precorrin 2 => Sirohydrochlorin. Precorrin 2 + NAD+ <=> Sirohydrochlorin + NADH + H+ (R03947, EC 1.3.1.76). Catalysed by uroporphyrin-III C-methyltransferase / precorrin-2 dehydrogenase / sirohydrochlorin ferrochelatase: cobA.
(8) Sirohydrochlorin => Siroheme. Siroheme + 2 H+ <=> Fe2+ + Sirohydrochlorin (R02864, EC 4.99.1.4). Catalysed by uroporphyrin-III C-methyltransferase / precorrin-2 dehydrogenase / sirohydrochlorin ferrochelatase: cobA.

[Reaction sequence 4 (genes listed for only part of it)]
(1) L-Valine <=> 3-Methyl-2-oxobutanoic acid. L-Valine + 2-Oxoglutarate <=> 3-Methyl-2-oxobutanoic acid + L-Glutamate (R01214, EC 2.6.1.42). Catalysed by branched-chain amino acid aminotransferase: ACO229_00150.
(2) 3-Methyl-2-oxobutanoic acid => 2-Dehydropantoate. 5,10-Methylenetetrahydrofolate + 3-Methyl-2-oxobutanoic acid + H2O <=> Tetrahydrofolate + 2-Dehydropantoate (R01226, EC 2.1.2.11). Catalysed by 3-methyl-2-oxobutanoate hydroxymethyltransferase: panB (ACO229_03255).
(3) 2-Dehydropantoate => (R)-Pantoate. Reaction R02472.
(4) New starting compound: L-Aspartate => beta-Alanine. L-Aspartate <=> beta-Alanine + CO2 (R00489, EC 4.1.1.11). Catalysed by aspartate 1-decarboxylase: panD (ACO229_23980).
(5) (R)-Pantoate + beta-Alanine => Pantothenate. ATP + (R)-Pantoate + beta-Alanine <=> AMP + Diphosphate + Pantothenate (R02473, EC 6.3.2.1). Catalysed by pantoate--beta-alanine ligase: panC (ACO229_23975).

[Reaction sequence 5 (genes listed for only part of it)]
(1) UMP <=> UDP. ATP + UMP <=> ADP + UDP (R00158, EC 2.7.4.22). Catalysed by uridylate kinase: pyrH (ACO229_13175).
(2) UDP <=> UTP. ATP + UDP <=> ADP + UTP (R00156, EC 2.7.4.6). Catalysed by nucleoside-diphosphate kinase: ndk.
(3) UTP => CTP. Reaction R00571 or R00573.
(4) CTP <=> CDP. ATP + CDP <=> ADP + CTP (R00570, EC 2.7.4.6). Catalysed by nucleoside-diphosphate kinase: ndk.

[Reaction sequence 6 (genes listed for only part of it)]
(1) L-Aspartate => Iminoaspartate. Reaction R00481 or R07410 or R07407.
(2) Iminoaspartate => Quinolinate. Quinolinate + 2 H2O + Orthophosphate <=> Iminoaspartate + Glycerone phosphate (R04292, EC 2.5.1.72). Catalysed by quinolinate synthase: nadA (ACO229_03420).
(3) Quinolinate => Nicotinate D-ribonucleotide. Nicotinate D-ribonucleotide + Diphosphate + CO2 <=> Quinolinate + 5-Phospho-alpha-D-ribose 1-diphosphate (R03348, EC 2.4.2.19). Catalysed by nicotinate-nucleotide pyrophosphorylase (carboxylating): nadC (ACO229_24020).
(4) Nicotinate D-ribonucleotide => Deamino-NAD+. ATP + Nicotinate D-ribonucleotide <=> Diphosphate + Deamino-NAD+ (R03005, EC 2.7.7.18). Catalysed by nicotinate-nucleotide adenylyltransferase: nadD (ACO229_00965).
(5) Deamino-NAD+ => NAD+. Reaction R00189 or R00257.

[Further reactions]
Isochorismate => 2-Succinyl-5-enolpyruvyl-6-hydroxy-3-cyclohexene-1-carboxylate. Isochorismate + 2-Oxoglutarate <=> 2-Succinyl-5-enolpyruvyl-6-hydroxy-3-cyclohexene-1-carboxylate + CO2 (R08165, EC 2.2.1.9). Catalysed by 2-succinyl-5-enolpyruvyl-6-hydroxy-3-cyclohexene-1-carboxylate synthase: menD (ACO229_19125).
(1R,6R)-6-Hydroxy-2-succinylcyclohexa-2,4-diene-1-carboxylate => 2-Succinylbenzoate. 2-Succinylbenzoate + H2O <=> (1R,6R)-6-Hydroxy-2-succinylcyclohexa-2,4-diene-1-carboxylate (R04031, EC 4.2.1.113). Catalysed by o-succinylbenzoate synthase: ACO229_19130.
L-Glutamate => L-Glutamyl-tRNA(Glu). tRNA(Glu) + L-Glutamate + ATP <=> L-Glutamyl-tRNA(Glu) + Diphosphate + AMP (R05578, EC 6.1.1.17). Catalysed by glutamyl-tRNA synthetase: gltX (ACO229_00380).
Uroporphyrinogen III => Coproporphyrinogen III. Uroporphyrinogen III <=> Coproporphyrinogen III + 4 CO2 (R03197, EC 4.1.1.37). Catalysed by uroporphyrinogen decarboxylase: hemE (ACO229_20850).
GTP => 2,5-Diamino-6-(5-phospho-D-ribosylamino)pyrimidin-4(3H)-one. GTP + 4 H2O <=> Formate + 2,5-Diamino-6-(5-phospho-D-ribosylamino)pyrimidin-4(3H)-one + 2 Orthophosphate (R00425, EC 3.5.4.25). Catalysed by 3,4-dihydroxy 2-butanone 4-phosphate synthase / GTP cyclohydrolase II: ribB (ACO229_09160).
2,5-Diamino-6-(5-phospho-D-ribosylamino)pyrimidin-4(3H)-one => 5-Amino-6-(5'-phosphoribosylamino)uracil. 2,5-Diamino-6-(5-phospho-D-ribosylamino)pyrimidin-4(3H)-one + H2O <=> 5-Amino-6-(5'-phosphoribosylamino)uracil + Ammonia (R03459, EC 3.5.4.26). Catalysed by diaminohydroxyphosphoribosylaminopyrimidine deaminase / 5-amino-6-(5-phosphoribosylamino)uracil reductase: ribD (ACO229_09170).
5-Amino-6-(5'-phosphoribosylamino)uracil => 5-Amino-6-(5'-phospho-D-ribitylamino)uracil. 5-Amino-6-(5'-phospho-D-ribitylamino)uracil + NADP+ <=> 5-Amino-6-(5'-phosphoribosylamino)uracil + NADPH + H+ (R03458, EC 1.1.1.193). Catalysed by diaminohydroxyphosphoribosylaminopyrimidine deaminase / 5-amino-6-(5-phosphoribosylamino)uracil reductase: ribD.
D-Ribulose 5-phosphate => L-3,4-Dihydroxybutan-2-one 4-phosphate. D-Ribulose 5-phosphate <=> L-3,4-Dihydroxybutan-2-one 4-phosphate + Formate (R07281, EC 4.1.99.12). Catalysed by 3,4-dihydroxy 2-butanone 4-phosphate synthase / GTP cyclohydrolase II: ribB.
5-Amino-6-(1-D-ribitylamino)uracil + L-3,4-Dihydroxybutan-2-one 4-phosphate => 6,7-Dimethyl-8-(D-ribityl)lumazine. 5-Amino-6-(1-D-ribitylamino)uracil + L-3,4-Dihydroxybutan-2-one 4-phosphate <=> 6,7-Dimethyl-8-(D-ribityl)lumazine + 2 H2O + Orthophosphate (R04457, EC 2.5.1.78). Catalysed by 6,7-dimethyl-8-ribityllumazine synthase: ribH (ACO229_09155).
Aminoimidazole ribotide => 4-Amino-2-methyl-5-(phosphooxymethyl)pyrimidine. Aminoimidazole ribotide + S-Adenosyl-L-methionine <=> 4-Amino-2-methyl-5-(phosphooxymethyl)pyrimidine + 5'-Deoxyadenosine + L-Methionine + Formate + CO (R03472, EC 4.1.99.17). Catalysed by phosphomethylpyrimidine synthase: thiC (ACO229_18765).
L-Tryptophan => L-Formylkynurenine. L-Tryptophan + Oxygen <=> L-Formylkynurenine (R00678, EC 1.13.11.11). Catalysed by tryptophan 2,3-dioxygenase: kynA (ACO229_25150).
6-(Hydroxymethyl)-7,8-dihydropterin => Dihydropteroate. 6-(Hydroxymethyl)-7,8-dihydropterin + 4-Aminobenzoate <=> Dihydropteroate + H2O (R03066, EC 2.5.1.15). Catalysed by dihydropteroate synthase: folP (ACO229_23945).
6-Hydroxymethyl-7,8-dihydropterin diphosphate => Dihydropteroate. 6-Hydroxymethyl-7,8-dihydropterin diphosphate + 4-Aminobenzoate <=> Diphosphate + Dihydropteroate (R03067, EC 2.5.1.15). Catalysed by dihydropteroate synthase: folP.
2-Oxo-3-hydroxy-4-phosphobutanoate <=> O-Phospho-4-hydroxy-L-threonine. O-Phospho-4-hydroxy-L-threonine + 2-Oxoglutarate <=> 2-Oxo-3-hydroxy-4-phosphobutanoate + L-Glutamate (R05085, EC 2.6.1.52). Catalysed by phosphoserine aminotransferase: serC (ACO229_24455).
Pantetheine 4'-phosphate => Dephospho-CoA. ATP + Pantetheine 4'-phosphate <=> Diphosphate + Dephospho-CoA (R03035, EC 2.7.7.3). Catalysed by pantetheine-phosphate adenylyltransferase: coaD (ACO229_00840).
L-Glutamine => Carbamoyl phosphate. 2 ATP + L-Glutamine + HCO3- + H2O <=> 2 ADP + Orthophosphate + L-Glutamate + Carbamoyl phosphate (R00575, EC 6.3.5.5). Catalysed by carbamoyl-phosphate synthase large subunit: carB (ACO229_09240); carbamoyl-phosphate synthase small subunit: carA (ACO229_09245).
Orotate + 5-Phospho-alpha-D-ribose 1-diphosphate => Orotidine 5'-phosphate. Orotidine 5'-phosphate + Diphosphate <=> Orotate + 5-Phospho-alpha-D-ribose 1-diphosphate (R01870, EC 2.4.2.10). Catalysed by orotate phosphoribosyltransferase: pyrE (ACO229_20605).
Orotidine 5'-phosphate => UMP. Orotidine 5'-phosphate <=> UMP + CO2 (R00965, EC 4.1.1.23). Catalysed by orotidine-5'-phosphate decarboxylase: pyrF (ACO229_09235).
(2S)-Lactyl-2-diphospho-5'-guanosine + 7,8-Didemethyl-8-hydroxy-5-deazariboflavin => Coenzyme F420-0. 7,8-Didemethyl-8-hydroxy-5-deazariboflavin + (2S)-Lactyl-2-diphospho-5'-guanosine <=> Coenzyme F420-0 + GMP (R09398, EC 2.7.8.28). Catalysed by LPPG:FO 2-phospho-L-lactate transferase: cofD (ACO229_23850).
Pantothenate => D-4'-Phosphopantothenate. ATP + Pantothenate <=> ADP + D-4'-Phosphopantothenate (R03018, EC 2.7.1.33). Catalysed by type I pantothenate kinase: coaA (ACO229_18420).
GTP => (8S)-3',8-Cyclo-7,8-dihydroguanosine 5'-triphosphate. GTP + S-Adenosyl-L-methionine + Reduced acceptor <=> (8S)-3',8-Cyclo-7,8-dihydroguanosine 5'-triphosphate + 5'-Deoxyadenosine + L-Methionine + Acceptor (R09394, EC 4.1.99.22). Catalysed by GTP 3',8-cyclase: moaA (ACO229_17110).
(8S)-3',8-Cyclo-7,8-dihydroguanosine 5'-triphosphate => Precursor Z. (8S)-3',8-Cyclo-7,8-dihydroguanosine 5'-triphosphate + H2O <=> Precursor Z + Diphosphate (R11372, EC 4.6.1.17). Catalysed by cyclic pyranopterin monophosphate synthase: moaC (ACO229_22955).
Tetrahydrofolate => 5,10-Methylenetetrahydrofolate. 5,10-Methylenetetrahydrofolate + Glycine + H2O <=> Tetrahydrofolate + L-Serine (R00945, EC 2.1.2.1). Catalysed by glycine hydroxymethyltransferase: glyA (ACO229_17760).
D-Ribose 5-phosphate + D-Glyceraldehyde 3-phosphate + L-Glutamine => Pyridoxal phosphate. D-Ribose 5-phosphate + D-Glyceraldehyde 3-phosphate + L-Glutamine <=> Pyridoxal phosphate + L-Glutamate + 3 H2O + Orthophosphate (R10089, EC 4.3.3.6). Catalysed by pyridoxal 5'-phosphate synthase pdxS subunit: pdxS (ACO229_05120); pyridoxal 5'-phosphate synthase pdxT subunit: pdxT (ACO229_05205).
GTP => 7,8-Dihydroneopterin 3'-triphosphate. GTP + H2O <=> 7,8-Dihydroneopterin 3'-triphosphate + Formate (R00424, EC 3.5.4.16). Catalysed by GTP cyclohydrolase IA: folE (ACO229_23940).
Enzyme N6-(dihydrolipoyl)lysine <=> Enzyme N6-(lipoyl)lysine. Enzyme N6-(dihydrolipoyl)lysine + NAD+ <=> Enzyme N6-(lipoyl)lysine + NADH + H+ (R07618, EC 1.8.1.4). Catalysed by dihydrolipoyl dehydrogenase: lpdA (ACO229_00445), lpdA (ACO229_03345).
L-Methionine => S-Adenosyl-L-methionine. Orthophosphate + Diphosphate + S-Adenosyl-L-methionine <=> ATP + L-Methionine + H2O (R00177, EC 2.5.1.6). Catalysed by S-adenosylmethionine synthetase: metK (ACO229_09210).

Name of this pathway: Biosynthesis of cofactors - Promicromonospora sp. MS192
KEGG pathway proz01240
Class: Pathway map

[Modules complete in this genome]
Adenine ribonucleotide biosynthesis, IMP => ADP,ATP (M00049)
Coenzyme A biosynthesis, pantothenate => CoA (M00120)
Lipoic acid biosynthesis, plants and bacteria, octanoyl-ACP => dihydrolipoyl-E2/H (M00881)
Pyridoxal phosphate biosynthesis, R5P + glyceraldehyde-3P + glutamine => pyridoxal-P (M00916)
